Path2Models BMID000000142478: Fatty acid biosynthesis
Organism: Hydrogenobaculum sp. HO
43 reactions and 11 genes.
The model assigns no subsystems; reactions are grouped by the KEGG pathway of their KEGG reaction, so a group may be only a fragment of its pathway. Arrows are two-way because the pipeline did not curate directions.

- H(+) + NADH(2-) + (2E)-Octadecenoyl-[acp] <-> Octadecanoyl-[acyl-carrier protein] + NAD(+) in the intracellular. R07765 (EC 1.3.1.93), encoded by HydHO_1565.
- H(+) + NADH(2-) + trans-Hexadec-2-enoyl-[acp] <-> NAD(+) + palmitoyl-[acyl-carrier protein] in the intracellular. Hexadecanoyl-[acyl-carrier protein]:malonyl-CoA C-acyltransferase(decarboxylating, oxoacyl- and enoyl-reducing) (EC 1.3.1.9, 2.3.1.86), encoded by HydHO_1565.
- CO(2) + 3-Oxostearoyl-[acp] + holo-[acyl-carrier protein] <-> carboxyacetyl-[acyl-carrier protein] + palmitoyl-[acyl-carrier protein] in the intracellular. R07762 (EC 2.3.1.179, 2.3.1.199, 2.3.1.41), encoded by HydHO_0500.
- H(+) + trans-Hexadec-2-enoyl-[acp] + NADPH <-> NADP(+) + palmitoyl-[acyl-carrier protein] in the intracellular. Hexadecanoyl-[acyl-carrier protein:malonyl-CoA C-acyltransferase(decarboxylating, oxoacyl- and enoyl-reducing and thioester-hydrolysing) (EC 1.3.1.10, 2.3.1.85), encoded by HydHO_1565.
- H(+) + 3-Oxostearoyl-[acp] + NADPH <-> 3-Hydroxyoctadecanoyl-[acp] + NADP(+) in the intracellular. R07763 (EC 1.1.1.100), encoded by HydHO_0498.
- H2O + (2E)-Octadecenoyl-[acp] <-> 3-Hydroxyoctadecanoyl-[acp] in the intracellular. R07764 (EC 4.2.1.134), encoded by HydHO_0927.
- H(+) + 3-oxopalmitoyl-[acyl-carrier protein] + NADPH <-> (3R)-3-Hydroxypalmitoyl-[acyl-carrier protein] + NADP(+) in the intracellular. (3R)-3-Hydroxypalmitoyl-[acyl-carrier-protein]:NADP+ oxidoreductase (EC 1.1.1.100, 2.3.1.85, 2.3.1.86), encoded by HydHO_0498.
- H2O + trans-Hexadec-2-enoyl-[acp] <-> (3R)-3-Hydroxypalmitoyl-[acyl-carrier protein] in the intracellular. (3R)-3-Hydroxypalmitoyl-[acyl-carrier-protein] hydro-lyase (EC 2.3.1.85, 2.3.1.86, 4.2.1.59, 4.2.1.61), encoded by HydHO_0927.
- H(+) + 3-Oxotetradecanoyl-[acp] + NADPH <-> (3R)-3-Hydroxytetradecanoyl-[acyl-carrier protein] + NADP(+) in the intracellular. (3R)-3-Hydroxytetradecanoyl-[acyl-carrier-protein]:NADP+ oxidoreductase (EC 1.1.1.100, 2.3.1.85, 2.3.1.86), encoded by HydHO_0498.
- H2O + trans-Tetradec-2-enoyl-[acp] <-> (3R)-3-Hydroxytetradecanoyl-[acyl-carrier protein] in the intracellular. (3R)-3-Hydroxypalmitoyl-[acyl-carrier-protein] hydro-lyase (EC 2.3.1.85, 2.3.1.86, 4.2.1.59, 4.2.1.61), encoded by HydHO_0927.
- H(+) + 3-Oxododecanoyl-[acp] + NADPH <-> (R)-3-Hydroxydodecanoyl-[acp] + NADP(+) in the intracellular. (3R)-3-Hydroxydodecanoyl-[acyl-carrier-protein]:NADP+ oxidoreductase (EC 1.1.1.100, 2.3.1.85, 2.3.1.86), encoded by HydHO_0498.
- H2O + trans-Dodec-2-enoyl-[acp] <-> (R)-3-Hydroxydodecanoyl-[acp] in the intracellular. (3R)-3-Hydroxybutanoyl-[acyl-carrier-protein] hydro-lyase (EC 2.3.1.85, 2.3.1.86, 4.2.1.58, 4.2.1.59, 4.2.1.60, 4.2.1.61), encoded by HydHO_0927.
- H(+) + 3-Oxodecanoyl-[acp] + NADPH <-> (3R)-3-Hydroxydecanoyl-[acyl-carrier protein] + NADP(+) in the intracellular. (3R)-3-Hydroxydecanoyl-[acyl-carrier-protein]:NADP+ oxidoreductase (EC 1.1.1.100, 2.3.1.85, 2.3.1.86), encoded by HydHO_0498.
- H2O + trans-Dec-2-enoyl-[acp] <-> (3R)-3-Hydroxydecanoyl-[acyl-carrier protein] in the intracellular. (3R)-3-Hydroxybutanoyl-[acyl-carrier-protein] hydro-lyase (EC 2.3.1.85, 2.3.1.86, 4.2.1.58, 4.2.1.59, 4.2.1.60, 4.2.1.61), encoded by HydHO_0927.
- H(+) + 3-Oxooctanoyl-[acp] + NADPH <-> (3R)-3-Hydroxyoctanoyl-[acyl-carrier protein] + NADP(+) in the intracellular. (3R)-3-Hydroxyoctanoyl-[acyl-carrier-protein]:NADP+ oxidoreductase (EC 1.1.1.100, 2.3.1.85, 2.3.1.86), encoded by HydHO_0498.
- H2O + trans-Oct-2-enoyl-[acp] <-> (3R)-3-Hydroxyoctanoyl-[acyl-carrier protein] in the intracellular. (3R)-3-Hydroxybutanoyl-[acyl-carrier-protein] hydro-lyase (EC 2.3.1.85, 2.3.1.86, 4.2.1.58, 4.2.1.59, 4.2.1.61), encoded by HydHO_0927.
- H(+) + 3-Oxohexanoyl-[acp] + NADPH <-> (R)-3-Hydroxyhexanoyl-[acp] + NADP(+) in the intracellular. (3R)-3-Hydroxyhexanoyl-[acyl-carrier-protein]:NADP+ oxidoreductase (EC 1.1.1.100, 2.3.1.85, 2.3.1.86), encoded by HydHO_0498.
- H2O + trans-Hex-2-enoyl-[acp] <-> (R)-3-Hydroxyhexanoyl-[acp] in the intracellular. (3R)-3-Hydroxybutanoyl-[acyl-carrier-protein] hydro-lyase (EC 2.3.1.85, 2.3.1.86, 4.2.1.58, 4.2.1.59), encoded by HydHO_0927.
- H(+) + acetoacetyl-[acyl-carrier protein] + NADPH <-> NADP(+) + (3R)-3-Hydroxybutanoyl-[acyl-carrier protein] in the intracellular. (3R)-3-Hydroxybutanoyl-[acyl-carrier protein]:NADP+ oxidoreductase (EC 1.1.1.100, 2.3.1.85, 2.3.1.86), encoded by HydHO_0498.
- H2O + But-2-enoyl-[acyl-carrier protein] <-> (3R)-3-Hydroxybutanoyl-[acyl-carrier protein] in the intracellular. (3R)-3-Hydroxybutanoyl-[acyl-carrier-protein] hydro-lyase (EC 4.2.1.58, 4.2.1.59), encoded by HydHO_0927.
- H(+) + trans-Tetradec-2-enoyl-[acp] + NADPH <-> NADP(+) + myristoyl-[acyl-carrier protein] in the intracellular. Tetradecanoyl-[acyl-carrier protein]:malonyl-CoA C-acyltransferase(decarboxylating, oxoacyl- and enoyl-reducing and thioester-hydrolysing) (EC 1.3.1.10, 2.3.1.85), encoded by HydHO_1565.
- CO(2) + 3-oxopalmitoyl-[acyl-carrier protein] + holo-[acyl-carrier protein] <-> carboxyacetyl-[acyl-carrier protein] + myristoyl-[acyl-carrier protein] in the intracellular. Tetradecanoyl-[acyl-carrier protein]:malonyl-[acyl-carrier-protein] C-acyltransferase (decarboxylating) (EC 2.3.1.179, 2.3.1.180, 2.3.1.41, 2.3.1.85, 2.3.1.86), encoded by HydHO_0500.
- acetyl-[acyl-carrier protein] + carboxyacetyl-[acyl-carrier protein] <-> acetoacetyl-[acyl-carrier protein] + CO(2) + holo-[acyl-carrier protein] in the intracellular. Acyl-[acyl-carrier-protein]:malonyl-[acyl-carrier-protein] C-acyltransferase (decarboxylating) (EC 2.3.1.179, 2.3.1.180, 2.3.1.41, 2.3.1.85, 2.3.1.86), encoded by HydHO_0235 or HydHO_0500.
- CoA + acetyl-[acyl-carrier protein] <-> acetyl-CoA(4-) + holo-[acyl-carrier protein] in the intracellular. acetyl-CoA:[acyl-carrier-protein] S-acetyltransferase (EC 2.3.1.179, 2.3.1.180, 2.3.1.38, 2.3.1.41, 2.3.1.85, 2.3.1.86), encoded by HydHO_0235.
- CO(2) + 3-Oxotetradecanoyl-[acp] + holo-[acyl-carrier protein] <-> carboxyacetyl-[acyl-carrier protein] + a dodecanoyl-[acp] in the intracellular. dodecanoyl-[acyl-carrier-protein]:malonyl-[acyl-carrier-protein] C-acyltransferase (decarboxylating) (EC 2.3.1.179, 2.3.1.180, 2.3.1.41, 2.3.1.85, 2.3.1.86), encoded by HydHO_0500.
- H(+) + NADH(2-) + trans-Dodec-2-enoyl-[acp] <-> a dodecanoyl-[acp] + NAD(+) in the intracellular. Dodecanoyl-[acyl-carrier protein]:malonyl-CoA C-acyltransferase(decarboxylating, oxoacyl- and enoyl-reducing) (EC 1.3.1.9, 2.3.1.86), encoded by HydHO_1565.
- H(+) + trans-Dodec-2-enoyl-[acp] + NADPH <-> NADP(+) + a dodecanoyl-[acp] in the intracellular. Dodecanoyl-[acyl-carrier protein]: malonyl-CoA C-acyltransferase(decarboxylating, oxoacyl- and enoyl-reducing and thioester-hydrolysing) (EC 1.3.1.10, 2.3.1.85), encoded by HydHO_1565.
- H(+) + trans-Dec-2-enoyl-[acp] + NADPH <-> decanoyl-[acyl-carrier protein] + NADP(+) in the intracellular. Decanoyl-[acyl-carrier protein]:malonyl-CoA C-acyltransferase(decarboxylating, oxoacyl- and enoyl-reducing and thioester-hydrolysing) (EC 1.3.1.10, 2.3.1.85), encoded by HydHO_1565.
- CO(2) + 3-Oxododecanoyl-[acp] + holo-[acyl-carrier protein] <-> decanoyl-[acyl-carrier protein] + carboxyacetyl-[acyl-carrier protein] in the intracellular. Decanoyl-[acyl-carrier protein]:malonyl-[acyl-carrier-protein] C-acyltransferase (decarboxylating) (EC 2.3.1.179, 2.3.1.180, 2.3.1.41, 2.3.1.85, 2.3.1.86), encoded by HydHO_0500.
- H(+) + NADH(2-) + trans-Dec-2-enoyl-[acp] <-> decanoyl-[acyl-carrier protein] + NAD(+) in the intracellular. Decanoyl-[acyl-carrier protein]:malonyl-CoA C-acyltransferase(decarboxylating, oxoacyl- and enoyl-reducing) (EC 1.3.1.9, 2.3.1.86), encoded by HydHO_1565.
- H(+) + NADH(2-) + trans-Tetradec-2-enoyl-[acp] <-> myristoyl-[acyl-carrier protein] + NAD(+) in the intracellular. Tetradecanoyl-[acyl-carrier protein]:malonyl-CoA C-acyltransferase(decarboxylating, oxoacyl- and enoyl-reducing) (EC 1.3.1.9, 2.3.1.86), encoded by HydHO_1565.
- H(+) + NADH(2-) + trans-Oct-2-enoyl-[acp] <-> NAD(+) + octanoyl-[acyl-carrier protein] in the intracellular. Octanoyl-[acyl-carrier protein]:malonyl-CoA C-acyltransferase(decarboxylating, oxoacyl- and enoyl-reducing) (EC 1.3.1.9, 2.3.1.86), encoded by HydHO_1565.
- H(+) + NADH(2-) + trans-Hex-2-enoyl-[acp] <-> Hexanoyl-[acp] + NAD(+) in the intracellular. Hexanoyl-[acyl-carrier protein]:malonyl-CoA C-acyltransferase(decarboxylating, oxoacyl- and enoyl-reducing) (EC 1.3.1.9, 2.3.1.86), encoded by HydHO_1565.
- CO(2) + 3-Oxooctanoyl-[acp] + holo-[acyl-carrier protein] <-> carboxyacetyl-[acyl-carrier protein] + Hexanoyl-[acp] in the intracellular. hexanoyl-[acyl-carrier protein]:malonyl-[acyl-carrier-protein] C-acyltransferase (decarboxylating) (EC 2.3.1.179, 2.3.1.180, 2.3.1.41, 2.3.1.85, 2.3.1.86), encoded by HydHO_0500.
- H(+) + trans-Hex-2-enoyl-[acp] + NADPH <-> Hexanoyl-[acp] + NADP(+) in the intracellular. Hexanoyl-[acyl-carrier protein]:oxoacyl- and enoyl-reducing and thioester-hydrolysing) (EC 1.3.1.10, 2.3.1.85), encoded by HydHO_1565.
- H(+) + trans-Oct-2-enoyl-[acp] + NADPH <-> NADP(+) + octanoyl-[acyl-carrier protein] in the intracellular. Octanoyl-[acyl-carrier protein]:malonyl-CoA C-acyltransferase(decarboxylating, oxoacyl- and enoyl-reducing and thioester-hydrolysing) (EC 1.3.1.10, 2.3.1.85), encoded by HydHO_1565.
- H(+) + But-2-enoyl-[acyl-carrier protein] + NADPH <-> Butyryl-[acp] + NADP(+) in the intracellular. Butyryl-[acyl-carrier protein]:malonyl-CoA C-acyltransferase(decarboxylating, oxoacyl- and enoyl-reducing and thioester-hydrolysing) (EC 1.3.1.10), encoded by HydHO_1565.
- CO(2) + 3-Oxohexanoyl-[acp] + holo-[acyl-carrier protein] <-> carboxyacetyl-[acyl-carrier protein] + Butyryl-[acp] in the intracellular. butyryl-[acyl-carrier protein]:malonyl-[acyl-carrier-protein] C-acyltransferase (decarboxylating) (EC 2.3.1.179, 2.3.1.180, 2.3.1.41, 2.3.1.85, 2.3.1.86), encoded by HydHO_0500.
- H(+) + NADH(2-) + But-2-enoyl-[acyl-carrier protein] <-> Butyryl-[acp] + NAD(+) in the intracellular. Butyryl-[acyl-carrier protein]:malonyl-CoA C-acyltransferase(decarboxylating, oxoacyl- and enoyl-reducing) (EC 1.3.1.9, 2.3.1.86), encoded by HydHO_1565.
- CO(2) + 3-Oxodecanoyl-[acp] + holo-[acyl-carrier protein] <-> carboxyacetyl-[acyl-carrier protein] + octanoyl-[acyl-carrier protein] in the intracellular. Octanoyl-[acyl-carrier protein]:malonyl-[acyl-carrier-protein] C-acyltransferase (decarboxylating) (EC 2.3.1.179, 2.3.1.180, 2.3.1.41, 2.3.1.85, 2.3.1.86), encoded by HydHO_0500.
- CoA + carboxyacetyl-[acyl-carrier protein] <-> malonyl-CoA(5-) + holo-[acyl-carrier protein] in the intracellular. Malonyl-CoA:[acyl-carrier-protein] S-malonyltransferase (EC 2.3.1.0, 2.3.1.39, 2.3.1.85, 2.3.1.86), encoded by HydHO_0736.
- H(+) + malonyl-CoA(5-) + ADP + phosphate <-> acetyl-CoA(4-) + ATP + bicarbonate in the intracellular. Acetyl-CoA:carbon-dioxide ligase (ADP-forming) (EC 6.4.1.2), encoded by HydHO_0337 or HydHO_0824 or HydHO_1021 or HydHO_1360.
- diphosphate(3-) + AMP + palmitoyl-CoA <-> palmitate + CoA + ATP in the intracellular. Palmitate:CoA ligase (AMP-forming) (EC 6.2.1.12, 6.2.1.3), encoded by HydHO_0782.

Genes: HydHO_1565, HydHO_0927, HydHO_0500, HydHO_0498, HydHO_0235, HydHO_0736, HydHO_0337, HydHO_0824, HydHO_1021, HydHO_1360, HydHO_0782